Phenylalanine tyrosine and tryptophan biosynthesis in Synechocystis sp. PCC 6803
Subsystem of blankName (emilpaulitz/PCM), a genome-scale metabolic model of Synechocystis sp. PCC 6803. It holds 35 reactions and 33 genes.

1. 3,4-Dihydroxyphenylethyleneglycol_NAD+ oxidoreductase, EC 1.1.1.1
   3,4-Dihydroxymandelaldehyde + H+ + NADH <-> 3,4-Dihydroxyphenylethyleneglycol + NAD+  (cytosol)
   Genes: sll0990

2. 4a-hydroxytetrahydrobiopterin dehydratase, EC 4.2.1.96
   4a-Hydroxytetrahydrobiopterin <-> Dihydrobiopterin + H2O  (cytosol)
   Genes: ssl2296

3. aldehyde dehydrogenase (indole-3-acetaldehyde, NAD), EC 1.2.1.19
   H2O + Indole-3-acetaldehyde + NAD+ -> 2 H+ + Indole-3-acetate + NADH  (cytosol)
   Genes: slr0091

4. amidase, EC 3.5.1.4
   H2O + (Indol-3-yl)acetamide -> H+ + Indole-3-acetate + Ammonia  (cytosol)
   Genes: sll0828

5. catalase, EC 1.11.1.6
   2 Hydrogen peroxide -> 2 H2O + Oxygen  (cytosol)
   Genes: sll1987

6. 3-deoxy-D-arabino-heptulosonate 7-phosphate synthetase, EC 4.1.2.15
   D-Erythrose 4-phosphate + H2O + Phosphoenolpyruvate -> 2-Dehydro-3-deoxy-D-arabino-heptonate 7-phosphate + Orthophosphate  (cytosol)
   Genes: sll0934

7. 3-dehydroquinate synthase, EC 4.2.3.4
   2-Dehydro-3-deoxy-D-arabino-heptonate 7-phosphate -> 3-Dehydroquinate + Orthophosphate  (cytosol)
   Genes: slr2130

8. 3-dehydroquinate dehydratase, irreversible, EC 4.2.1.10
   3-Dehydroquinate -> 3-Dehydroshikimate + H2O  (cytosol)
   Genes: sll1112

9. shikimate dehydrogenase, EC 1.1.1.25
   3-Dehydroshikimate + H+ + NADPH <-> NADP+ + Shikimate  (cytosol)
   Genes: slr1559

10. shikimate kinase, EC 2.7.1.71
   ATP + Shikimate -> ADP + H+ + Shikimate 3-phosphate  (cytosol)
   Genes: sll1669

11. 3-phosphoshikimate 1-carboxyvinyltransferase, irreversible, EC 2.5.1.19
   Phosphoenolpyruvate + Shikimate 3-phosphate <-> 5-O-(1-Carboxyvinyl)-3-phosphoshikimate + Orthophosphate  (cytosol)
   Genes: slr0444

12. chorismate synthase, EC 4.2.3.5
   5-O-(1-Carboxyvinyl)-3-phosphoshikimate -> Chorismate + Orthophosphate  (cytosol)
   Genes: sll1747

13. anthranilate synthase, EC 4.1.3.27
   Chorismate + L-Glutamine -> Anthranilate + L-Glutamate + H+ + Pyruvate  (cytosol)
   Genes: slr0055 and slr0738

14. anthranilate phosphoribosyltransferase, EC 2.4.2.18
   Anthranilate + 5-Phospho-alpha-D-ribose 1-diphosphate -> Diphosphate + N-(5-Phospho-D-ribosyl)anthranilate  (cytosol)
   Genes: slr1867

15. phosphoribosylanthranilate isomerase (irreversible), EC 5.3.1.24
   N-(5-Phospho-D-ribosyl)anthranilate -> 1-(2-Carboxyphenylamino)-1-deoxy-D-ribulose 5-phosphate  (cytosol)
   Genes: sll0356

16. indole-3-glycerol-phosphate synthase, EC 4.1.1.48
   1-(2-Carboxyphenylamino)-1-deoxy-D-ribulose 5-phosphate + H+ -> Indoleglycerol phosphate + CO2 + H2O  (cytosol)
   Genes: slr0546

17. tryptophan synthase, EC 4.1.2.8
   Indoleglycerol phosphate -> D-Glyceraldehyde 3-phosphate + Indole  (cytosol)
   Genes: slr0543 and slr0966

18. tryptophan synthase, EC 4.2.1.122
   Indole + L-Serine <-> H2O + L-Tryptophan  (cytosol)
   Genes: slr0543 and slr0966

19. Tryptophanyl-tRNA synthetase, EC 6.1.1.2
   ATP + tRNA(Trp) + L-Tryptophan -> AMP + Diphosphate + L-Tryptophanyl-tRNA(Trp)  (cytosol)
   Genes: slr1884

20. phenylalanine transaminase, EC 2.6.1.58
   2-Oxoglutarate + L-Phenylalanine <-> L-Glutamate + Phenylpyruvate  (cytosol)
   Genes: sll0402 or sll1958 or slr0036

21. tyrosine transaminase, EC 2.6.1.5
   2-Oxoglutarate + L-Tyrosine <-> 3-(4-Hydroxyphenyl)pyruvate + L-Glutamate  (cytosol)
   Genes: sll0402 or sll1958 or slr0036

22. 4-Hydroxyphenylpyruvate oxygen oxidoreductase, EC 1.13.11.27
   3-(4-Hydroxyphenyl)pyruvate + Oxygen -> CO2 + Homogentisate  (cytosol)
   Genes: slr0090

23. Phenylpyruvate oxygen oxidoreductase (hydroxylating,decarboxylating), EC 1.13.11.27
   Oxygen + Phenylpyruvate -> 2-Hydroxyphenylacetate + CO2  (cytosol)
   Genes: slr0090

24. 2--hydroxyphenylacetate hydroxylase, EC 1.14.13.-
   2-Hydroxyphenylacetate + H+ + NADH + Oxygen -> H2O + Homogentisate + NAD+  (cytosol)

25. anthranilate synthase (NH3), EC 4.1.3.27
   Chorismate + Ammonia -> Anthranilate + H2O + Pyruvate  (cytosol)
   Genes: slr0055 and slr0738

26. chorismate mutase, EC 5.4.99.5
   Chorismate -> Prephenate  (cytosol)
   Genes: sll0109

27. prephenate dehydrogenase, EC 1.3.1.12
   NAD+ + Prephenate -> 3-(4-Hydroxyphenyl)pyruvate + CO2 + NADH  (cytosol)
   Genes: slr2081

28. prephenate dehydratase, EC 4.2.1.51
   H+ + Prephenate -> CO2 + H2O + Phenylpyruvate  (cytosol)
   Genes: sll1662

29. 3-Indoleacetonitrile aminohydrolase, EC 3.5.5.1
   H2O + 3-Indoleacetonitrile -> H+ + Indole-3-acetate + Ammonia  (cytosol)
   Genes: sll0784

30. L-phenylalanine oxidoreductase (decarboxylating), EC 1.13.12.9
   Oxygen + L-Phenylalanine -> CO2 + H2O + 2-Phenylacetamide  (cytosol)

31. amidase, EC 3.5.1.4
   H2O + 2-Phenylacetamide -> H+ + Ammonia + Phenyl acetate  (cytosol)
   Genes: sll0828

32. phenylacetate---CoA ligase, EC 6.2.1.30
   ATP + CoA + Phenyl acetate -> AMP + H+ + Phenylacetyl-CoA + Diphosphate  (cytosol)
   Genes: sll8012

33. phenylacetate 2-hydroxylase, EC 1.14.13.-
   H2O + Phenyl acetate -> 2-Hydroxyphenylacetate + H+  (cytosol)

34. Phenylalanyl-tRNA synthetase, EC 6.1.1.20
   ATP + L-Phenylalanine + tRNA(Phe) <-> AMP + L-Phenylalanyl-tRNA(Phe) + Diphosphate  (cytosol)
   Genes: sll0454 and sll1553

35. tyrosyl-tRNA synthetase, EC 6.1.1.1
   ATP + tRNA(Tyr) + L-Tyrosine -> AMP + Diphosphate + L-Tyrosyl-tRNA(Tyr)  (cytosol)
   Genes: slr1031 or ssr1720